One subsystem of Anaerofustis stercorihominis DSM 17244 (cgj-tang/MAMBO_MCMC_run), a genome-scale metabolic model of Anaerofustis stercorihominis DSM 17244: 20 reactions and 21 genes.
The model file names no subsystems; reactions are grouped by the subsystem or pathway that their identifiers have in BiGG, VMH, KEGG or MetaCyc, so a group may be only a fragment of its pathway.

1. Aminobutyraldehyde dehydrogenase, EC 1.2.1.19
   4-Aminobutanal + H2O + NAD+ => 4-Aminobutanoate + 2 H+ + NADH  (cytosol)
   Genes: 6666666.58838.peg.2210 [g25]

2. 4-aminobutyrate transaminase, EC 2.6.1.19
   4-Aminobutanoate + 2-Oxoglutarate => L-glutamate(1-) + Succinic semialdehyde  (cytosol)

3. N-acetylglutamate synthase, EC 2.3.1.1
   Acetyl-CoA + L-glutamate(1-) => N-acetyl-L-glutamate(2-) + CoA + H+  (cytosol)
   Genes: 6666666.58838.peg.859 [g35]

4. acetylglutamate kinase, EC 2.7.2.8
   N-acetyl-L-glutamate(2-) + ATP => N-acetyl-L-gamma-glutamyl phosphate(3-) + ADP  (cytosol)
   Genes: 6666666.58838.peg.858 [g34]

5. N-acetyl-g-glutamyl-phosphate reductase, EC 1.2.1.38
   2-acetamido-5-oxopentanoate + NADP+ + phosphate <=> N-acetyl-L-gamma-glutamyl phosphate(3-) + H+ + NADPH  (cytosol)
   Genes: 6666666.58838.peg.860 [g60]

6. acetylornithine transaminase, EC 2.6.1.11
   N(2)-acetyl-L-ornithine + 2-Oxoglutarate <=> 2-acetamido-5-oxopentanoate + L-glutamate(1-)  (cytosol)
   Genes: 6666666.58838.peg.857 [g45]

7. glutamate 5-kinase, EC 2.7.2.11
   ATP + L-glutamate(1-) => ADP + L-Glutamate 5-phosphate  (cytosol)
   Genes: 6666666.58838.peg.1157 [g235]

8. Glutamate-5-semialdehyde dehydrogenase, reversible, EC 1.2.1.41
   L-Glutamate 5-phosphate + H+ + NADPH <=> L-Glutamate 5-semialdehyde + NADP+ + phosphate  (cytosol)
   Genes: 6666666.58838.peg.1158 [g200]

9. L-glutamate 5-semialdehyde dehydratase (spontaneous), EC 2.4.1.38
   L-Glutamate 5-semialdehyde => 1-Pyrroline-5-carboxylate + H2O + H+  (cytosol)

10. L-ProlineNADP+ 5-oxidoreductase, EC 1.5.1.2
   NADP+ + L-proline <=> 1-Pyrroline-5-carboxylate + 2 H+ + NADPH  (cytosol)
   Genes: 6666666.58838.peg.2198 [g343]

11. argininosuccinate lyase, EC 4.3.2.1
   N(omega)-(L-Arginino)succinate <=> L-argininium(1+) + Fumarate  (cytosol)
   Genes: 6666666.58838.peg.1026 [g87] or 6666666.58838.peg.355 [g56]

12. Arginine deiminase, EC 3.5.3.6
   L-argininium(1+) + H2O => L-citrulline + Ammonium  (cytosol)
   Genes: 6666666.58838.peg.1331 [g85]

13. ornithine carbamoyltransferase, EC 2.1.3.3
   Carbamoyl phosphate + Ornithine <=> L-citrulline + H+ + phosphate  (cytosol)
   Genes: 6666666.58838.peg.1332 [g43]

14. arginine decarboxylase, EC 4.1.1.19
   L-argininium(1+) + H+ => agmatinium(2+) + CO2  (cytosol)
   Genes: 6666666.58838.peg.1229 [g86]

15. agmatinase, EC 3.5.3.11
   agmatinium(2+) + H2O => Putrescine + Urea  (cytosol)
   Genes: 6666666.58838.peg.1714 [g59]

16. carbamoyl-phosphate synthase (glutamine-hydrolysing), EC 6.3.5.5
   2 ATP + L-glutamine + H2O + Bicarbonate => 2 ADP + Carbamoyl phosphate + L-glutamate(1-) + 2 H+ + phosphate  (cytosol)
   Genes: 6666666.58838.peg.1836 [g117] and 6666666.58838.peg.1837 [g118]

17. N-acetylornithine carbamoyltransferase, EC 2.1.3.9
   N(2)-acetyl-L-ornithine + Carbamoyl phosphate => N-Acetyl-L-citrulline + phosphate  (cytosol)
   Genes: 6666666.58838.peg.1332 [g43]

18. L-erythro-4-Hydroxyglutamate:2-oxoglutarate aminotransferase, EC 2.6.1.1
   2-Oxoglutarate + erythro-4-hydroxy-L-glutamate(1-) => 4-hydroxy-2-oxoglutarate(2-) + L-glutamate(1-)  (cytosol)
   Genes: 6666666.58838.peg.1435 [g99] or 6666666.58838.peg.1191 [g98] or 6666666.58838.peg.354 [g100] or 6666666.58838.peg.1099 [g97]

19. methylthioadenosine nucleosidase, EC 3.2.2.16
   5-Methylthioadenosine + H2O => 5-Methylthio-D-ribose + Adenine  (cytosol)
   Genes: 6666666.58838.peg.943 [g61] and 6666666.58838.peg.943 [g61]

20. L-ProlineNAD+ 5-oxidoreductase, EC 1.5.1.2
   NAD+ + L-proline => 1-Pyrroline-5-carboxylate + 2 H+ + NADH  (cytosol)
   Genes: 6666666.58838.peg.2198 [g343]

Genes: 6666666.58838.peg.2210, 6666666.58838.peg.858, 6666666.58838.peg.859, 6666666.58838.peg.1332, 6666666.58838.peg.857, 6666666.58838.peg.1714, 6666666.58838.peg.860, 6666666.58838.peg.1331, 6666666.58838.peg.1229, 6666666.58838.peg.1026, 6666666.58838.peg.355, 6666666.58838.peg.1836, 6666666.58838.peg.1837, 6666666.58838.peg.1435, 6666666.58838.peg.1191, 6666666.58838.peg.354, 6666666.58838.peg.1099, 6666666.58838.peg.1158, 6666666.58838.peg.1157, 6666666.58838.peg.943, 6666666.58838.peg.2198

Subsystem: Arginine and proline metabolism